Pathway: Biosynthesis of various antibiotics - Ralstonia solanacearum CMR15
KEGG pathway rsm00998
Organism: Ralstonia solanacearum CMR15 (Prokaryotes > Bacteria > Betaproteobacteria > Ralstonia)
Genes are placed on KEGG's reference pathway by orthology. The organism may not use every step.
Class: Metabolism > Biosynthesis of other secondary metabolites

Reactions
Anthraniloyl-CoA => 2-Methylquinolin-4-ol. Anthraniloyl-CoA + 2 Malonyl-CoA <=> 2-Methylquinolin-4-ol + 3 CO2 + 3 CoA (R12049, EC 2.3.1.-). Catalysed by acyl carrier protein: acpP (CMR15_20170), CMR15_30471, acpP (CMR15_mp10345), CMR15_mp10346.
O-Phospho-L-serine => N-[(2S)-2-Amino-2-carboxyethyl]-L-glutamate. O-Phospho-L-serine + L-Glutamate <=> N-[(2S)-2-Amino-2-carboxyethyl]-L-glutamate + Orthophosphate (R11705, EC 2.5.1.140). Catalysed by N-(2-amino-2-carboxyethyl)-L-glutamate synthase: cysM (CMR15_mp10430).
N-[(2S)-2-Amino-2-carboxyethyl]-L-glutamate => L-2,3-Diaminopropanoate. N-[(2S)-2-Amino-2-carboxyethyl]-L-glutamate + NAD+ + H2O <=> 2-Oxoglutarate + L-2,3-Diaminopropanoate + NADH + H+ (R11655, EC 1.5.1.51). Catalysed by N-[(2S)-2-amino-2-carboxyethyl]-L-glutamate dehydrogenase: CMR15_mp10431.
